Pentose phosphate pathway in Escherichia coli KTE137
Subsystem of AGORA2 Escherichia coli KTE137, a genome-scale metabolic model of Escherichia coli KTE137, version 2.01. It holds 31 reactions and 50 genes.

1. 5-dehydro-D-gluconate reductase (5DGLCNR), EC 1.1.1.69
   5-Dehydro-D-gluconate + proton + Nicotinamide adenine dinucleotide phosphate - reduced ⇌ D-gluconate + Nicotinamide adenine dinucleotide phosphate  (cytosol)
   Genes: WIY_RS01215 or (WP_000998695.1 or WP_000345753.1)

2. Gluconate dehydratase (GLCND), EC 4.2.1.39
   D-gluconate → 2-Dehydro-3-deoxy-D-gluconate + Water  (cytosol)
   Genes: WP_001273940.1

3. gluconokinase (GNK), EC 2.7.1.12
   ATP + D-gluconate → 6-Phospho-D-gluconate + ADP + proton  (cytosol)
   Genes: (WP_000108320.1 or WIY_RS05860 or WIY_RS01205) or (WIY_RS05860 or WP_000108320.1 or WIY_RS01205)

4. 6-phosphogluconate dehydratase (EDD), EC 4.2.1.12
   6-Phospho-D-gluconate → 2-Dehydro-3-deoxy-D-gluconate 6-phosphate + Water  (cytosol)
   Genes: 1169387.3.1883_2.peg

5. 2-dehydro-3-deoxy-phosphogluconate aldolase (EDA), EC 4.1.2.14
   2-Dehydro-3-deoxy-D-gluconate 6-phosphate → Glyceraldehyde 3-phosphate + Pyruvate  (cytosol)

6. 2-Deoxy-D-ribose-5-phosphate acetaldehyde-lyase (DRPAr), EC 4.1.2.4
   2-deoxy-D-ribose 5-phosphate(2-) ⇌ Acetaldehyde + Glyceraldehyde 3-phosphate  (cytosol)
   Genes: WIY_RS22895

7. Transaldolase (TALA), EC 2.2.1.2
   Glyceraldehyde 3-phosphate + Sedoheptulose 7-phosphate ⇌ D-Erythrose 4-phosphate + D-Fructose 6-phosphate  (cytosol)
   Genes: 1169387.3.107_41.peg or 1169387.3.2618_41.peg

8. Sedoheptulose 1,7-bisphosphate D-glyceraldehyde-3-phosphate-lyase (FBA3), EC 4.1.2.13
   Sedoheptulose 1,7-bisphosphate ⇌ Dihydroxyacetone phosphate + D-Erythrose 4-phosphate  (cytosol)
   Genes: WIY_RS08540 or WIY_RS12470 or WP_000440772.1

9. Transketolase (TKT2), EC 2.2.1.1
   D-Erythrose 4-phosphate + D-xylulose 5-phosphate(2-) ⇌ D-Fructose 6-phosphate + Glyceraldehyde 3-phosphate  (cytosol)
   Genes: 1169387.3.2619_42.peg or 1169387.3.3100_42.peg or 1169387.3.4130_42.peg

10. D-xylulose-5-phosphate:thiamin diphosphate glycolaldehydetransferase (TDPGAT)
   proton + Thiamine diphosphate + D-xylulose 5-phosphate(2-) ⇌ alpha,beta-Dihydroxyethyl-ThDP + Glyceraldehyde 3-phosphate  (cytosol)
   Genes: WP_000006816.1

11. Transketolase (TKT1), EC 2.2.1.1
   alpha-D-Ribose 5-phosphate + D-xylulose 5-phosphate(2-) ⇌ Glyceraldehyde 3-phosphate + Sedoheptulose 7-phosphate  (cytosol)
   Genes: 1169387.3.2619_42.peg or 1169387.3.3100_42.peg or 1169387.3.4130_42.peg

12. ATPSedoheptulose 7-phosphate 1-phosphotransferase (PFK_3), EC 2.7.1.11
   ATP + Sedoheptulose 7-phosphate → ADP + proton + Sedoheptulose 1,7-bisphosphate  (cytosol)
   Genes: WIY_RS03125

13. Phosphogluconate Dehydrogenase (GND), EC 1.1.1.351, 1.1.1.44
   6-Phospho-D-gluconate + Nicotinamide adenine dinucleotide phosphate → Carbon dioxide + Nicotinamide adenine dinucleotide phosphate - reduced + D-ribulose 5-phosphate(2-)  (cytosol)
   Genes: 1169387.3.2205_18.peg

14. Ribulose 5-Phosphate 3-Epimerase (RPE), EC 5.1.3.1
   D-ribulose 5-phosphate(2-) ⇌ D-xylulose 5-phosphate(2-)  (cytosol)
   Genes: (WP_000816280.1 or WIY_RS06175) or (WP_001028393.1 or WIY_RS12760)

15. Ribose-5-Phosphate Isomerase (RPI), EC 5.3.1.6
   alpha-D-Ribose 5-phosphate ⇌ D-ribulose 5-phosphate(2-)  (cytosol)
   Genes: 1169387.3.4445_40.peg

16. Deoxyribokinase (DRBK), EC 2.7.1.15
   ATP + 2-deoxy-D-ribose → 2-deoxy-D-ribose 5-phosphate(2-) + ADP + proton  (cytosol)
   Genes: WP_000350265.1 or WIY_RS04910 or WP_000196712.1 or WP_001361088.1 or WIY_RS03990

17. 2-Deoxy-D-Ribose 1-Phosphate 1, 5-Phosphomutase Ec:5.4.2.7 (r0570)
   2-Deoxy-D-ribose 1-phosphate ⇌ 2-deoxy-D-ribose 5-phosphate(2-)  (cytosol)
   Genes: (WP_000816471.1 or WP_000090568.1 or WIY_RS22885) or WIY_RS01810

18. glucose 6-phosphate dehydrogenase (G6PDH2)
   D-Glucose 6-phosphate + Nicotinamide adenine dinucleotide phosphate → 6-phospho-D-glucono-1,5-lactone + proton + Nicotinamide adenine dinucleotide phosphate - reduced  (cytosol)
   Genes: WIY_RS14355 or WP_000301727.1

19. 6-Phosphogluconolactonase (PGL), EC 3.1.1.31
   6-phospho-D-glucono-1,5-lactone + Water → 6-Phospho-D-gluconate + proton  (cytosol)
   Genes: 1169387.3.833_32.peg

20. Glucose dehydrogenase (ubiquinone-8 as acceptor), periplasmatic (GLCDepp)
   D-glucose [periplasm] + Water [periplasm] + Ubiquinone-8 [cytosol] → D-gluconate [periplasm] + proton [periplasm] + Ubiquinol-8 [cytosol]

21. beta-D-Glucose:quinone 1-oxoreductase (menaquinone) (GNOXmq)
   beta D-glucose + Menaquinone 8 ⇌ Gluconolactone + Menaquinol 8  (cytosol)
   Genes: 1169387.3.233_17.peg

22. beta-D-Glucose:quinone 1-oxoreductase (ubiquinone), irreversible (GNOXuqi)
   beta D-glucose + Ubiquinone-8 → Gluconolactone + Ubiquinol-8  (cytosol)
   Genes: 1169387.3.233_17.peg

23. ATP:Sedoheptulose 1-Phosphotransferase (HMR_9800), EC 2.7.1.3
   Sedoheptulose + ATP ⇌ Sedoheptulose 1-phosphate + ADP + proton  (cytosol)
   Genes: WIY_RS02810

24. L-idonate 5-dehydrogenase (IDOND), EC 1.1.1.264
   5-Dehydro-D-gluconate + proton + Nicotinamide adenine dinucleotide - reduced ⇌ L-Idonate + Nicotinamide adenine dinucleotide  (cytosol)
   Genes: (WP_001197423.1 or WIY_RS01210) or (WIY_RS01210 or WP_001197423.1)

25. L-indonate 5-dehydrogenase (NADP) (IDOND2), EC 1.1.1.264
   5-Dehydro-D-gluconate + proton + Nicotinamide adenine dinucleotide phosphate - reduced → L-Idonate + Nicotinamide adenine dinucleotide phosphate  (cytosol)
   Genes: (WP_001197423.1 or WIY_RS01210) or (WIY_RS01210 or WP_001197423.1)

26. Phosphopentomutase (PPM), EC 5.4.2.-, 5.4.2.2, 5.4.2.7
   alpha-D-Ribose 1-phosphate ⇌ alpha-D-Ribose 5-phosphate  (cytosol)
   Genes: (WP_000816471.1 or WP_000090568.1 or WIY_RS22885) or (WIY_RS16580 or WP_000775772.1) or WIY_RS01810

27. Phosphoribosylpyrophosphate Synthetase (PRPPS), EC 2.7.6.1
   ATP + alpha-D-Ribose 5-phosphate ⇌ AMP + proton + 5-Phospho-alpha-D-ribose 1-diphosphate  (cytosol)
   Genes: WP_001298109.1 or WIY_RS17135

28. Ribokinase (RBK), EC 2.7.1.15
   ATP + D-ribose → ADP + proton + alpha-D-Ribose 5-phosphate  (cytosol)
   Genes: WIY_RS03990 or WP_001361088.1 or WIY_RS04910 or WP_000196712.1 or WP_000350265.1

29. D-Ribulokinase (RBK_D), EC 2.7.1.47
   ATP + D-ribulose → ADP + proton + D-ribulose 5-phosphate(2-)  (cytosol)
   Genes: (WIY_RS22480 or WP_000951859.1) or (WIY_RS12435 or WP_001195614.1)

30. L-ribulokinase (L-ribulose) (RBK_L1), EC 2.7.1.16
   ATP + L-Ribulose → ADP + proton + L-Ribulose 5-phosphate  (cytosol)
   Genes: WP_000951859.1 or WIY_RS22480

31. Xylulokinase (XYLK), EC 2.7.1.17
   ATP + D-xylulose → ADP + proton + D-xylulose 5-phosphate(2-)  (cytosol)
   Genes: WIY_RS05165

Genes: WIY_RS01215, WP_000998695.1, WP_000345753.1, WP_000350265.1, WIY_RS04910, WP_000196712.1, WP_001361088.1, WIY_RS03990, WIY_RS22895, 1169387.3.1883_2.peg, WIY_RS08540, WIY_RS12470, WP_000440772.1, WIY_RS14355, WP_000301727.1, WP_001273940.1, 1169387.3.2205_18.peg, WP_000108320.1, WIY_RS05860, WIY_RS01205, 1169387.3.233_17.peg, WIY_RS02810, WP_001197423.1, WIY_RS01210, WIY_RS03125, 1169387.3.833_32.peg, WP_000816471.1, WP_000090568.1, WIY_RS22885, WIY_RS16580, WP_000775772.1, WIY_RS01810, WP_001298109.1, WIY_RS17135, WIY_RS22480, WP_000951859.1, WIY_RS12435, WP_001195614.1, WP_000816280.1, WIY_RS06175, WP_001028393.1, WIY_RS12760, 1169387.3.4445_40.peg, 1169387.3.107_41.peg, 1169387.3.2618_41.peg, WP_000006816.1, 1169387.3.2619_42.peg, 1169387.3.3100_42.peg, 1169387.3.4130_42.peg, WIY_RS05165